A KEGG organism pathway
Organism: Variovorax paradoxus EPS (Prokaryotes > Bacteria > Betaproteobacteria > Variovorax)
Genes are placed on KEGG's reference pathway by orthology. The organism may not use every step.

Reactions:
  D-Glucose 1-phosphate => dTDP-glucose. dTTP + D-Glucose 1-phosphate <=> Diphosphate + dTDP-glucose (R02328, EC 2.7.7.24). Catalysed by glucose-1-phosphate thymidylyltransferase: Varpa_0773.
  dTDP-glucose => dTDP-4-oxo-6-deoxy-D-glucose. dTDP-glucose <=> dTDP-4-oxo-6-deoxy-D-glucose + H2O (R06513, EC 4.2.1.46). Catalysed by dTDP-glucose 4,6-dehydratase: Varpa_0771.

This pathway is Acarbose and validamycin biosynthesis - Variovorax paradoxus EPS.
KEGG pathway vpe00525
Class: Metabolism > Biosynthesis of other secondary metabolites
